Starch and sucrose metabolism in Streptococcus agalactiae FSL S3 034
Subsystem of AGORA2 Streptococcus agalactiae FSL S3 034, a genome-scale metabolic model of Streptococcus agalactiae FSL S3 034, version 2.01. It holds 19 reactions and 13 genes.

- Water + Sucrose 6-phosphate -> D-Fructose + D-Glucose 6-phosphate in the cytosol. beta-fructofuranosidase (EC 3.2.1.26), no gene assigned.
- ADP alpha-D-glucoside(2-) -> ADP + Glycogen + proton in the cytosol. glycogen synthase (ADPGlc) (EC 2.4.1.21), encoded by SAG0019_RS0111670.
- Glycogen + hydrogenphosphate -> D-Glucose 1-phosphate in the cytosol. glycogen phosphorylase, encoded by glgP [WP_000197731.1] or SAG0019_RS0110315.
- 3-Phospho-D-glyceroyl phosphate + D-Glucose 1-phosphate -> 3-Phospho-D-glycerate + Alpha-D-Glucose 1,6-bisphosphate in the cytosol. 3 phospho D glyceroyl phosphate alpha D glucose 1 phosphate 6 phosphotransferase, encoded by WP_017767829.1 or SAG0019_RS0104320.
- 2 D-Glucose 1-phosphate + proton -> Alpha-D-Glucose 1,6-bisphosphate + D-glucose in the cytosol. D Glucose 1 phosphate D glucose 1 phosphate 6 phosphotransferase irreversible, encoded by WP_001062639.1.
- 2 Sucrose <-> 1F-beta-D-Fructosylsucrose + D-glucose in the cytosol. Sucrose:sucrose 1F-beta-D-fructosyltransferase, encoded by SAG0019_RS0100380 or WP_000276180.1.
- maltopentaose + hydrogenphosphate <-> D-Glucose 1-phosphate + Maltotetraose in the cytosol. Maltodextrin phosphorylase (maltopentaose) (EC 2.4.1.1), encoded by glgP [WP_000197731.1] or SAG0019_RS0110315.
- Maltohexaose + hydrogenphosphate <-> D-Glucose 1-phosphate + maltopentaose in the cytosol. Maltodextrin phosphorylase (maltohexaose) (EC 2.4.1.1), encoded by glgP [WP_000197731.1] or SAG0019_RS0110315.
- maltoheptaose + hydrogenphosphate <-> D-Glucose 1-phosphate + Maltohexaose in the cytosol. Maltodextrin phosphorylase (maltoheptaose) (EC 2.4.1.1), encoded by glgP [WP_000197731.1] or SAG0019_RS0110315.
- Maltose + Maltohexaose -> D-glucose + maltoheptaose in the cytosol. Amylomaltase (maltohexaose) (EC 2.4.1.25), encoded by SAG0019_RS0110310.
- Maltose + maltopentaose -> D-glucose + Maltohexaose in the cytosol. Amylomaltase (maltopentaose) (EC 2.4.1.25), encoded by SAG0019_RS0110310.
- Maltose + Maltotetraose -> D-glucose + maltopentaose in the cytosol. Amylomaltase (maltotetraose) (EC 2.4.1.25), encoded by SAG0019_RS0110310.
- Water + Maltose 6-phosphate -> D-Glucose 6-phosphate + D-glucose in the cytosol. maltose-6-phosphate hydrolase (EC 3.2.1.122), no gene assigned.
- Water + maltotriose -> D-glucose + Maltose in the cytosol. Maltodextrin Glucosidase (Maltotriose) (EC 3.2.1.20), no gene assigned.
- Maltose + maltotriose -> D-glucose + Maltotetraose in the cytosol. Amylomaltase (maltotriose) (EC 2.4.1.25), encoded by SAG0019_RS0110310.
- Acetyl-CoA + Maltose <-> Acetyl-maltose + Coenzyme A in the cytosol. maltose O-acetyltransferase (EC 2.3.1.79), encoded by SAG0019_RS0102385.
- 399 Water + pullulan (n=1200 repeat units, alpha-1,4 and alph-1,6 bounds) -> 400 maltotriose in the extracellular space. pullulane hydrolysis by alpha-1,6 pullulanase and alpha-amylase (EC 3.2.1.41), no gene assigned.
- Water + alpha,alpha-Trehalose 6-phosphate -> D-Glucose 6-phosphate + D-glucose in the cytosol. trehalose-6-phosphate hydrolase (EC 3.2.1.93), encoded by SAG0019_RS0103360.
- Water + Trehalose -> 2 D-glucose in the cytosol. Alpha, Alpha-Trehalase (EC 3.2.1.28), encoded by WP_000966718.1 or SAG0019_RS0101145.

Genes: SAG0019_RS0110310, WP_017767829.1, SAG0019_RS0104320, WP_001062639.1, glgP, SAG0019_RS0110315, SAG0019_RS0111670, SAG0019_RS0102385, SAG0019_RS0100380, WP_000276180.1, SAG0019_RS0103360, WP_000966718.1, SAG0019_RS0101145